AGORA2 Proteus mirabilis HI4320: Glycerophospholipid metabolism (part 1 of 2)
Organism: Proteus mirabilis HI4320
196 reactions and 46 genes.
Reactions are grouped by the subsystem they have in other AGORA2 strains.

- 1-Alkyl-2-acetyl-sn-glycerol + Water <-> 1-Alkyl-sn-glycerol + Acetate + proton in the cytoplasm. 2-Acetyl-1-alkyl-sn-glycerol acetylhydrolase, encoded by PMI_RS04535.
- 14-methyl-hexa-decanoyl-ACP + Coenzyme A <-> acyl carrier protein + fa12coa,Anteiso-C17:0 CoA Anteisoheptadecanoyl-CoA in the cytoplasm. 14-methyl-hexa-decanoyl-ACP[acyl-carrier-protein] transferase (EC 2.3.1.180), encoded by fabD or PMI_RS14345 or fabD.
- 2-methylbutanoyl-CoA(4-) + acyl carrier protein <-> 2-methylbutanoyl-ACP,2-methylbutyryl-ACP + Coenzyme A in the cytoplasm. 2-methylbutanoyl-CoA[acyl-carrier-protein] transferase (EC 2.3.1.180), encoded by fabD or PMI_RS14345 or fabD.
- 12-methyl-tetra-decanoyl-ACP + Coenzyme A <-> acyl carrier protein + fa4coa,Anteiso-C15:0 CoA Anteisopentadecanoyl-CoA in the cytoplasm. 12-methyl-tetra-decanoyl-ACP[acyl-carrier-protein] transferase (EC 2.3.1.180), encoded by fabD or PMI_RS14345 or fabD.
- acyl carrier protein + isobutyryl-CoA(4-) <-> 2-methylpropionyl-ACP,isobutyryl-ACP + Coenzyme A in the cytoplasm. 2-methylpropionyl-CoA[acyl-carrier-protein] transferase (EC 2.3.1.180), encoded by fabD or PMI_RS14345 or fabD.
- 14-methyl-pentadecanoyl-ACP + Coenzyme A <-> acyl carrier protein + fa6coa,Iso-C16:0 CoA Isohexadecanoyl-CoA in the cytoplasm. 14-methyl-pentadecanoyl-ACP[acyl-carrier-protein] transferase (EC 2.3.1.180), encoded by fabD or PMI_RS14345 or fabD.
- 15-methyl-hexa-decanoyl-ACP + Coenzyme A <-> acyl carrier protein + fa11coa, Iso-C17:0 CoA Isoheptadecanoyl-CoA in the cytoplasm. 15-methyl-hexa-decanoyl-ACP[acyl-carrier-protein] transferase (EC 2.3.1.180), encoded by PMI_RS14345 or fabD or fabD.
- 13-methyl-tetra-decanoyl-ACP + Coenzyme A <-> acyl carrier protein + fa3coa,Iso-C15:0 CoA Isopentadecanoyl-CoA in the cytoplasm. 13-methyl-tetra-decanoyl-ACP[acyl-carrier-protein] transferase (EC 2.3.1.180), encoded by PMI_RS14345 or fabD or fabD.
- 12-methyl-tridecanoyl-ACP + Coenzyme A <-> acyl carrier protein + fa1coa,Iso-C14:0 CoA Isotetradecanoyl-CoA in the cytoplasm. 12-methyl-tridecanoyl-ACP[acyl-carrier-protein] transferase (EC 2.3.1.180), encoded by fabD or fabD or PMI_RS14345.
- acyl carrier protein + Isovaleryl-CoA <-> 3-methylbutanoyl-ACP,isovaleryl-ACP + Coenzyme A in the cytoplasm. 3-methylbutanoyl-CoA[acyl-carrier-protein] transferase (EC 2.3.1.180), encoded by fabD or PMI_RS14345 or fabD.
- Coenzyme A + Palmitoyl-ACP (n-C16:0ACP) <-> acyl carrier protein + Palmitoyl-CoA (n-C16:0CoA) in the cytoplasm. hexadecanoyl-ACP[acyl-carrier-protein] transferase (EC 2.3.1.180), encoded by PMI_RS14345 or fabD or fabD.
- Coenzyme A + Octadecanoyl-ACP (n-C18:0ACP) <-> acyl carrier protein + Stearoyl-CoA (n-C18:0CoA) in the cytoplasm. stearyl-ACP[acyl-carrier-protein] transferase (EC 2.3.1.180), encoded by fabD or fabD or PMI_RS14345.
- Coenzyme A + Myristoyl-ACP (n-C14:0ACP) <-> acyl carrier protein + Tetradecanoyl-CoA (n-C14:0CoA) in the cytoplasm. tetradecanoyl-ACP[acyl-carrier-protein] transferase (EC 2.3.1.180), encoded by fabD or fabD or PMI_RS14345.
- 1-tetradecanoyl-sn-glycerol 3-phosphate + Tetradecanoyl-CoA (n-C14:0CoA) -> Coenzyme A + 1,2-ditetradecanoyl-sn-glycerol 3-phosphate in the cytoplasm. myristoyl-1-acylglycerol-3-phosphate O-acyltransferase (EC 2.3.1.51), encoded by PMI_RS10810 or PMI_RS10810 or PMI_RS11590 or PMI_RS11590.
- CTP + proton + 1,2-ditetradecanoyl-sn-glycerol 3-phosphate -> CDP-1,2-ditetradecanoylglycerol + Diphosphate in the cytoplasm. CDP-diacylglycerol synthetase (n-C14:0) (EC 2.7.7.41), encoded by PMI_RS10815 or PMI_RS10815 or cdsA or cdsA.
- CDP-1,2-ditetradecanoylglycerol + Glycerol 3-phosphate -> CMP + proton + Phosphatidylglycerophosphate (ditetradecanoyl, n-C14:0) in the cytoplasm. Phosphatidylglycerol synthase (n-C14:0) (EC 2.7.8.5), encoded by pgsA or PMI_RS10805 or pgsA.
- Water + Phosphatidylglycerophosphate (ditetradecanoyl, n-C14:0) -> Phosphatidylglycerol (ditetradecanoyl, n-C14:0) + hydrogenphosphate in the cytoplasm. phosphatidylglycerol phosphate phosphatase (n-C14:0) (EC 3.1.3.27), encoded by pgpB.
- 2 Phosphatidylglycerol (ditetradecanoyl, n-C14:0) <-> cardiolipin (tetratetradecanoyl, n-C14:0) + Glycerol in the cytoplasm. myristoyl-cardiolipin synthase (EC 2.7.8.-), encoded by cls.
- 2 Phosphatidylglycerol (dihexadecanoyl, n-C16:0) <-> cardiolipin (tetrahexadecanoyl, n-C16:0) + Glycerol in the cytoplasm. palmitoyl-cardiolipin synthase (EC 2.7.8.-), encoded by cls.
- 2 Phosphatidylglycerol (dioctadecanoyl, n-C18:0) <-> cardiolipin (tetraoctadecanoyl, n-C18:0) + Glycerol in the cytoplasm. stearoyl-cardiolipin synthase (EC 2.7.8.-), encoded by cls.
- 2 Phosphatidylglycerol (12-methyl-tetradecanoyl, anteiso-C15) <-> cardiolipin (12-methyl-tetradecanoyl, anteiso-C15) + Glycerol in the cytoplasm. anteisopentadecanoyl-cardiolipin synthase (EC 2.7.8.-), encoded by cls.
- 2 Phosphatidylglycerol (14-methyl-hexadecanoyl, anteiso-C17) <-> cardiolipin (14-methyl-hexadecanoyl, anteiso-C17) + Glycerol in the cytoplasm. anteisoheptadecanoyl-cardiolipin synthase (EC 2.7.8.-), encoded by cls.
- 2 Phosphatidylglycerol (12-methyltridecanoyl, iso-C14) <-> cardiolipin (12-methyl-tridecanoyl, iso-C14) + Glycerol in the cytoplasm. isotetradecanoyl-cardiolipin synthase (EC 2.7.8.-), encoded by cls.
- 2 Phosphatidylglycerol (13-methyltetradecanoyl, iso-C15) <-> cardiolipin (13-methyl-tetradecanoyl, iso-C15) + Glycerol in the cytoplasm. isopentadecanoyl-cardiolipin synthase (EC 2.7.8.-), encoded by cls.
- 2 Phosphatidylglycerol (14-methylpentadecanoyl, iso-C16) <-> cardiolipin (14-methyl-pentadecanoyl, iso-C16) + Glycerol in the cytoplasm. isohexadecanoyl-cardiolipin synthase (EC 2.7.8.-), encoded by cls.
- 2 Phosphatidylglycerol (15-methyl-hexadecanoyl, iso-C17) <-> cardiolipin (15-methyl-hexadecanoyl, iso-C17) + Glycerol in the cytoplasm. isoheptadecanoyl-cardiolipin synthase (EC 2.7.8.-), encoded by cls.
- Glycerol + Nicotinamide adenine dinucleotide -> glycerone + proton + Nicotinamide adenine dinucleotide - reduced in the cytoplasm. Glycerol dehydrogenase (EC 1.1.1.6), encoded by PMI_RS13635 or PMI_RS17885 or PMI_RS13635 or PMI_RS17885 or PMI_RS17885 or PMI_RS17885 or PMI_RS13635 or PMI_RS13635.
- ATP + glycerone -> ADP + Dihydroxyacetone phosphate + proton in the cytoplasm. dihydroxyacetone kinase (EC 2.7.1.29), encoded by PMI_RS05945 or PMI_RS05940.
- Dihydroxyacetone phosphate + Water -> glycerone + hydrogenphosphate in the cytoplasm. Alkaline Phosphatase (EC 3.1.3.1), encoded by PMI_RS00020 or phoA or PMI_RS05140 or phoA.
- Glycerol 3-phosphate + Nicotinamide adenine dinucleotide <-> Dihydroxyacetone phosphate + proton + Nicotinamide adenine dinucleotide - reduced in the cytoplasm. Glycerol-3-Phosphate Dehydrogenase (NAD) (EC 1.1.1.94), encoded by gpsA or gpsA.
- Acyl coenzyme A + Dihydroxyacetone phosphate <-> 1-acylglycerone 3-phosphate(2-) + Coenzyme A + proton in the cytoplasm. Acyl-CoA:glycerone-phosphate O-acyltransferase, encoded by metA or metA.
- ATP + Glycerol -> ADP + Glycerol 3-phosphate + proton in the cytoplasm. Glycerol Kinase (EC 2.7.1.30), encoded by glpK or glpK.
- Dodecanoyl-ACP (n-C12:0ACP) + Glycerol 3-phosphate -> 1-acyl-sn-glycerol 3-phosphate(2-) + acyl carrier protein in the cytoplasm. glycerol-3-phosphate acyltransferase (C12:0) (EC 2.3.1.15), encoded by plsY or plsB or (plsX and plsY).
- 1-acyl-sn-glycerol 3-phosphate(2-) + Dodecanoyl-ACP (n-C12:0ACP) -> acyl carrier protein + 1,2-didodecanoyl-sn-glycerol 3-phosphate in the cytoplasm. 1-tetradecanoyl-sn-glycerol 3-phosphate O-acyltransferase (n-C12:0) (EC 2.3.1.51), encoded by PMI_RS10810 or PMI_RS11590 or PMI_RS11590 or PMI_RS10810.
- CTP + proton + 1,2-didodecanoyl-sn-glycerol 3-phosphate -> CDP-1,2-didodecanoylglycerol + Diphosphate in the cytoplasm. CDP-diacylglycerol synthetase (n-C12:0) (EC 2.7.7.41), encoded by cdsA or PMI_RS10815 or PMI_RS10815 or cdsA.
- CDP-1,2-didodecanoylglycerol + Glycerol 3-phosphate -> CMP + proton + Phosphatidylglycerophosphate (didodecanoyl, n-C12:0) in the cytoplasm. Phosphatidylglycerol synthase (n-C12:0) (EC 2.7.8.5), encoded by pgsA or pgsA or PMI_RS10805.
- Water + Phosphatidylglycerophosphate (didodecanoyl, n-C12:0) -> Phosphatidylglycerol (didodecanoyl, n-C12:0) + hydrogenphosphate in the cytoplasm. phosphatidylglycerol phosphate phosphatase (n-C14:0) (EC 3.1.3.27), encoded by pgpB.
- CDP-1,2-didodecanoylglycerol + L-serine -> CMP + proton + phosphatidylserine (didodecanoyl, n-C12:0) in the cytoplasm. Phosphatidylserine syntase (n-C12:0) (EC 2.7.8.8), encoded by pssA.
- proton + phosphatidylserine (didodecanoyl, n-C12:0) -> Carbon dioxide + phosphatidylethanolamine (didodecanoyl, n-C12:0) in the cytoplasm. Phosphatidylserine decarboxylase (n-C12:0) (EC 4.1.1.65), encoded by asd or asd.
- 1-acyl-sn-glycerol 3-phosphate(2-) + Water -> laurate + Glycerol 3-phosphate + proton in the cytoplasm. Lysophospholipase L1 (2-acylglycerophosphotidate, n-C12:0) (EC 3.1.1.5), encoded by pldB or pldB.
- Glycerol 3-phosphate + Myristoyl-ACP (n-C14:0ACP) -> 1-tetradecanoyl-sn-glycerol 3-phosphate + acyl carrier protein in the cytoplasm. glycerol-3-phosphate acyltransferase (C14:0) (EC 2.3.1.15), encoded by plsB or plsY or (plsX and plsY).
- 1-tetradecanoyl-sn-glycerol 3-phosphate + Myristoyl-ACP (n-C14:0ACP) -> acyl carrier protein + 1,2-ditetradecanoyl-sn-glycerol 3-phosphate in the cytoplasm. 1-tetradecanoyl-sn-glycerol 3-phosphate O-acyltransferase (n-C14:0) (EC 2.3.1.51), encoded by PMI_RS11590 or PMI_RS11590 or PMI_RS10810 or PMI_RS10810.
- 1-tetradecanoyl-sn-glycerol 3-phosphate + Water -> Glycerol 3-phosphate + proton + tetradecanoate (n-C14:0) in the cytoplasm. Lysophospholipase L1 (2-acylglycerophosphotidate, n-C14:0) (EC 3.1.1.5), encoded by pldB or pldB.
- Glycerol 3-phosphate + cis-tetradec-7-enoyl-[acyl-carrier protein] (n-C14:1) -> 1-tetradec-7-enoyl-sn-glycerol 3-phosphate + acyl carrier protein in the cytoplasm. glycerol-3-phosphate acyltransferase (C14:1) (EC 2.3.1.15), encoded by plsB or plsY or (plsX and plsY).
- 1-tetradec-7-enoyl-sn-glycerol 3-phosphate + cis-tetradec-7-enoyl-[acyl-carrier protein] (n-C14:1) -> acyl carrier protein + 1,2-ditetradec-7-enoyl-sn-glycerol 3-phosphate in the cytoplasm. 1-tetradec-7-enoyl-sn-glycerol 3-phosphate O-acyltransferase (n-C14:1) (EC 2.3.1.51), encoded by PMI_RS10810 or PMI_RS10810 or PMI_RS11590 or PMI_RS11590.
- CTP + proton + 1,2-ditetradec-7-enoyl-sn-glycerol 3-phosphate -> CDP-1,2-ditetradec-7-enoylglycerol + Diphosphate in the cytoplasm. CDP-diacylglycerol synthetase (n-C14:1) (EC 2.7.7.41), encoded by PMI_RS10815 or PMI_RS10815 or cdsA or cdsA.
- CDP-1,2-ditetradec-7-enoylglycerol + Glycerol 3-phosphate -> CMP + proton + Phosphatidylglycerophosphate (ditetradec-7-enoyl, n-C14:1) in the cytoplasm. Phosphatidylglycerol synthase (n-C14:1) (EC 2.7.8.5), encoded by pgsA or PMI_RS10805 or pgsA.
- Water + Phosphatidylglycerophosphate (ditetradec-7-enoyl, n-C14:1) -> Phosphatidylglycerol (ditetradec-7-enoyl, n-C14:1) + hydrogenphosphate in the cytoplasm. phosphatidylglycerol phosphate phosphatase (n-C14:1) (EC 3.1.3.27), encoded by pgpB.
- CDP-1,2-ditetradec-7-enoylglycerol + L-serine -> CMP + proton + phosphatidylserine (ditetradec-7-enoyl, n-C14:1) in the cytoplasm. Phosphatidylserine syntase (n-C14:1) (EC 2.7.8.8), encoded by pssA.
- proton + phosphatidylserine (ditetradec-7-enoyl, n-C14:1) -> Carbon dioxide + phosphatidylethanolamine (ditetradec-7-enoyl, n-C14:1) in the cytoplasm. Phosphatidylserine decarboxylase (n-C14:1) (EC 4.1.1.65), encoded by asd or asd.
- 1-tetradec-7-enoyl-sn-glycerol 3-phosphate + Water -> Glycerol 3-phosphate + proton + tetradecenoate (n-C14:1) in the cytoplasm. Lysophospholipase L1 (2-acylglycerophosphotidate, n-C14:1) (EC 3.1.1.5), encoded by pldB or pldB.
- Glycerol 3-phosphate + Palmitoyl-ACP (n-C16:0ACP) -> 1-hexadecanoyl-sn-glycerol 3-phosphate + acyl carrier protein in the cytoplasm. glycerol-3-phosphate acyltransferase (C16:0) (EC 2.3.1.15), encoded by plsB or plsY or (plsX and plsY).
- 1-hexadecanoyl-sn-glycerol 3-phosphate + Palmitoyl-CoA (n-C16:0CoA) -> Coenzyme A + 1,2-dihexadecanoyl-sn-glycerol 3-phosphate in the cytoplasm. palmitoyl-1-acylglycerol-3-phosphate O-acyltransferase (EC 2.3.1.51), encoded by PMI_RS11590 or PMI_RS11590 or PMI_RS10810 or PMI_RS10810.
- CTP + proton + 1,2-dihexadecanoyl-sn-glycerol 3-phosphate -> CDP-1,2-dihexadecanoylglycerol + Diphosphate in the cytoplasm. CDP-diacylglycerol synthetase (n-C16:0) (EC 2.7.7.41), encoded by cdsA or PMI_RS10815 or PMI_RS10815 or cdsA.
- CDP-1,2-dihexadecanoylglycerol + Glycerol 3-phosphate -> CMP + proton + Phosphatidylglycerophosphate (dihexadecanoyl, n-C16:0) in the cytoplasm. Phosphatidylglycerol synthase (n-C16:0) (EC 2.7.8.5), encoded by pgsA or PMI_RS10805 or pgsA.
- Water + Phosphatidylglycerophosphate (dihexadecanoyl, n-C16:0) -> Phosphatidylglycerol (dihexadecanoyl, n-C16:0) + hydrogenphosphate in the cytoplasm. phosphatidylglycerol phosphate phosphatase (n-C16:0) (EC 3.1.3.27), encoded by pgpB.
- CDP-1,2-dihexadecanoylglycerol + L-serine -> CMP + proton + phosphatidylserine (dihexadecanoyl, n-C16:0) in the cytoplasm. Phosphatidylserine syntase (n-C16:0) (EC 2.7.8.8), encoded by pssA.
- proton + phosphatidylserine (dihexadecanoyl, n-C16:0) -> Carbon dioxide + phosphatidylethanolamine (dihexadecanoyl, n-C16:0) in the cytoplasm. Phosphatidylserine decarboxylase (n-C16:0) (EC 4.1.1.65), encoded by asd or asd.
- 1-hexadecanoyl-sn-glycerol 3-phosphate + Palmitoyl-ACP (n-C16:0ACP) -> acyl carrier protein + 1,2-dihexadecanoyl-sn-glycerol 3-phosphate in the cytoplasm. 1-hexadecanoyl-sn-glycerol 3-phosphate O-acyltransferase (n-C16:0) (EC 2.3.1.51), encoded by PMI_RS10810 or PMI_RS10810 or PMI_RS11590 or PMI_RS11590.
- 1-hexadecanoyl-sn-glycerol 3-phosphate + Water -> Glycerol 3-phosphate + proton + Hexadecanoate (n-C16:0) in the cytoplasm. Lysophospholipase L1 (2-acylglycerophosphotidate, n-C16:0) (EC 3.1.1.5), encoded by pldB or pldB.
- Glycerol 3-phosphate + cis-hexadec-9-enoyl-[acyl-carrier protein] (n-C16:1) -> 1-hexadec-9-enoyl-sn-glycerol 3-phosphate + acyl carrier protein in the cytoplasm. glycerol-3-phosphate acyltransferase (C16:1) (EC 2.3.1.15), encoded by plsB or plsY or (plsY and plsX).
- 1-hexadec-9-enoyl-sn-glycerol 3-phosphate + cis-hexadec-9-enoyl-[acyl-carrier protein] (n-C16:1) -> acyl carrier protein + 1,2-dihexadec-9-enoyl-sn-glycerol 3-phosphate in the cytoplasm. 1-hexadec-7-enoyl-sn-glycerol 3-phosphate O-acyltransferase (n-C16:1) (EC 2.3.1.51), encoded by PMI_RS10810 or PMI_RS11590 or PMI_RS11590 or PMI_RS10810.
- CTP + proton + 1,2-dihexadec-9-enoyl-sn-glycerol 3-phosphate -> CDP-1,2-dihexadec-9-enoylglycerol + Diphosphate in the cytoplasm. CDP-diacylglycerol synthetase (n-C16:1) (EC 2.7.7.41), encoded by cdsA or PMI_RS10815 or PMI_RS10815 or cdsA.
- CDP-1,2-dihexadec-9-enoylglycerol + Glycerol 3-phosphate -> CMP + proton + Phosphatidylglycerophosphate (dihexadec-9-enoyl, n-C16:1) in the cytoplasm. Phosphatidylglycerol synthase (n-C16:1) (EC 2.7.8.5), encoded by pgsA or pgsA or PMI_RS10805.
- Water + Phosphatidylglycerophosphate (dihexadec-9-enoyl, n-C16:1) -> Phosphatidylglycerol (dihexadec-9-enoyl, n-C16:1) + hydrogenphosphate in the cytoplasm. phosphatidylglycerol phosphate phosphatase (n-C16:1) (EC 3.1.3.27), encoded by pgpB.
- CDP-1,2-dihexadec-9-enoylglycerol + L-serine -> CMP + proton + phosphatidylserine (dihexadec-9-enoyl, n-C16:1) in the cytoplasm. Phosphatidylserine syntase (n-C16:1) (EC 2.7.8.8), encoded by pssA.
- proton + phosphatidylserine (dihexadec-9-enoyl, n-C16:1) -> Carbon dioxide + phosphatidylethanolamine (dihexadec-9enoyl, n-C16:1) in the cytoplasm. Phosphatidylserine decarboxylase (n-C16:1) (EC 4.1.1.65), encoded by asd or asd.
- 1-hexadec-9-enoyl-sn-glycerol 3-phosphate + Water -> Glycerol 3-phosphate + proton + Hexadecenoate (n-C16:1) in the cytoplasm. Lysophospholipase L1 (2-acylglycerophosphotidate, n-C16:1) (EC 3.1.1.5), encoded by pldB or pldB.
- Glycerol 3-phosphate + Octadecanoyl-ACP (n-C18:0ACP) -> 1-octadecanoyl-sn-glycerol 3-phosphate + acyl carrier protein in the cytoplasm. glycerol-3-phosphate acyltransferase (C18:0) (EC 2.3.1.15), encoded by plsY or plsB or (plsY and plsX).
- 1-octadecanoyl-sn-glycerol 3-phosphate + Stearoyl-CoA (n-C18:0CoA) -> Coenzyme A + 1,2-dioctadecanoyl-sn-glycerol 3-phosphate in the cytoplasm. stearoyl-1-acylglycerol-3-phosphate O-acyltransferase (EC 2.3.1.51), encoded by PMI_RS10810 or PMI_RS11590 or PMI_RS11590 or PMI_RS10810.
- CTP + proton + 1,2-dioctadecanoyl-sn-glycerol 3-phosphate -> CDP-1,2-dioctadecanoylglycerol + Diphosphate in the cytoplasm. CDP-diacylglycerol synthetase (n-C18:0) (EC 2.7.7.41), encoded by cdsA or cdsA or PMI_RS10815 or PMI_RS10815.
- CDP-1,2-dioctadecanoylglycerol + Glycerol 3-phosphate -> CMP + proton + Phosphatidylglycerophosphate (dioctadecanoyl, n-C18:0) in the cytoplasm. Phosphatidylglycerol synthase (n-C18:0) (EC 2.7.8.5), encoded by pgsA or pgsA or PMI_RS10805.
- Water + Phosphatidylglycerophosphate (dioctadecanoyl, n-C18:0) -> Phosphatidylglycerol (dioctadecanoyl, n-C18:0) + hydrogenphosphate in the cytoplasm. phosphatidylglycerol phosphate phosphatase (n-C18:0) (EC 3.1.3.27), encoded by pgpB.
- CDP-1,2-dioctadecanoylglycerol + L-serine -> CMP + proton + phosphatidylserine (dioctadecanoyl, n-C18:0) in the cytoplasm. Phosphatidylserine syntase (n-C18:0) (EC 2.7.8.8), encoded by pssA.
- proton + phosphatidylserine (dioctadecanoyl, n-C18:0) -> Carbon dioxide + phosphatidylethanolamine (dioctadecanoyl, n-C18:0) in the cytoplasm. Phosphatidylserine decarboxylase (n-C18:0) (EC 4.1.1.65), encoded by asd or asd.
- 1-octadecanoyl-sn-glycerol 3-phosphate + Octadecanoyl-ACP (n-C18:0ACP) -> acyl carrier protein + 1,2-dioctadecanoyl-sn-glycerol 3-phosphate in the cytoplasm. 1-octadecanoyl-sn-glycerol 3-phosphate O-acyltransferase (n-C18:0) (EC 2.3.1.51), encoded by PMI_RS11590 or PMI_RS11590 or PMI_RS10810 or PMI_RS10810.
- 1-octadecanoyl-sn-glycerol 3-phosphate + Water -> Glycerol 3-phosphate + proton + octadecanoate (n-C18:0) in the cytoplasm. Lysophospholipase L1 (2-acylglycerophosphotidate, n-C18:0) (EC 3.1.1.5), encoded by pldB or pldB.
- Glycerol 3-phosphate + cis-octadec-11-enoyl-[acyl-carrier protein] (n-C18:1) -> 1-octadec-11-enoyl-sn-glycerol 3-phosphate + acyl carrier protein in the cytoplasm. glycerol-3-phosphate acyltransferase (C18:1) (EC 2.3.1.15), encoded by plsB or plsY or (plsY and plsX).
- 1-octadec-11-enoyl-sn-glycerol 3-phosphate + cis-octadec-11-enoyl-[acyl-carrier protein] (n-C18:1) -> acyl carrier protein + 1,2-dioctadec-11-enoyl-sn-glycerol 3-phosphate in the cytoplasm. 1-octadec-7-enoyl-sn-glycerol 3-phosphate O-acyltransferase (n-C18:1) (EC 2.3.1.51), encoded by PMI_RS10810 or PMI_RS10810 or PMI_RS11590 or PMI_RS11590.
- CTP + proton + 1,2-dioctadec-11-enoyl-sn-glycerol 3-phosphate -> CDP-1,2-dioctadec-11-enoylglycerol + Diphosphate in the cytoplasm. CDP-diacylglycerol synthetase (n-C18:1) (EC 2.7.7.41), encoded by PMI_RS10815 or PMI_RS10815 or cdsA or cdsA.
- CDP-1,2-dioctadec-11-enoylglycerol + Glycerol 3-phosphate -> CMP + proton + Phosphatidylglycerophosphate (dioctadec-11-enoyl, n-C18:1) in the cytoplasm. Phosphatidylglycerol synthase (n-C18:1) (EC 2.7.8.5), encoded by pgsA or PMI_RS10805 or pgsA.
- Water + Phosphatidylglycerophosphate (dioctadec-11-enoyl, n-C18:1) -> Phosphatidylglycerol (dioctadec-11-enoyl, n-C18:1) + hydrogenphosphate in the cytoplasm. phosphatidylglycerol phosphate phosphatase (n-C18:1) (EC 3.1.3.27), encoded by pgpB.
- CDP-1,2-dioctadec-11-enoylglycerol + L-serine -> CMP + proton + phosphatidylserine (dioctadec-11-enoyl, n-C18:1) in the cytoplasm. Phosphatidylserine syntase (n-C18:1) (EC 2.7.8.8), encoded by pssA.
- proton + phosphatidylserine (dioctadec-11-enoyl, n-C18:1) -> Carbon dioxide + phosphatidylethanolamine (dioctadec-11-enoyl, n-C18:1) in the cytoplasm. Phosphatidylserine decarboxylase (n-C18:1) (EC 4.1.1.65), encoded by asd or asd.
- 1-octadec-11-enoyl-sn-glycerol 3-phosphate + Water -> Glycerol 3-phosphate + proton + octadecenoate (n-C18:1) in the cytoplasm. Lysophospholipase L1 (2-acylglycerophosphotidate, n-C18:1) (EC 3.1.1.5), encoded by pldB or pldB.
- fa4coa,Anteiso-C15:0 CoA Anteisopentadecanoyl-CoA + Glycerol 3-phosphate + proton -> 1-anteisopentadecanoyl-sn-glycerol 3-phosphate (12-methyl-tetradecanoyl, anteiso-C15) + Coenzyme A in the cytoplasm. anteisopentadecanoyl-glycerol-3-phosphate O-acyltransferase (EC 2.3.1.15), encoded by plsY or plsB or (plsY and plsX).
- 1-anteisopentadecanoyl-sn-glycerol 3-phosphate (12-methyl-tetradecanoyl, anteiso-C15) + fa4coa,Anteiso-C15:0 CoA Anteisopentadecanoyl-CoA -> Coenzyme A + proton + 1,2-dianteisopentadecanoyl-sn-glycerol 3-phosphate (12-methyl-tetradecanoyl, anteiso-C15) in the cytoplasm. anteisopentadecanoyl-1-acylglycerol-3-phosphate O-acyltransferase (EC 2.3.1.51), encoded by PMI_RS10810 or PMI_RS11590 or PMI_RS11590 or PMI_RS10810.
- CTP + proton + 1,2-dianteisopentadecanoyl-sn-glycerol 3-phosphate (12-methyl-tetradecanoyl, anteiso-C15) -> CDP-1,2-dianteisopentadecanoylglycerol (12-methyl-tetradecanoyl, anteiso-C15) + Diphosphate in the cytoplasm. anteisopentadecanoyl-phosphatidate cytidylyltransferase (EC 2.7.7.41), encoded by cdsA or PMI_RS10815 or PMI_RS10815 or cdsA.
- CDP-1,2-dianteisopentadecanoylglycerol (12-methyl-tetradecanoyl, anteiso-C15) + Glycerol 3-phosphate -> CMP + proton + Phosphatidylglycerophosphate (12-methyl-tetradecanoyl, anteiso-C15) in the cytoplasm. anteisopentadecanoyl-CDPdiacylglycerolsn-glycerol-3-phosphate 3-phosphatidyltransferase (EC 2.7.8.5), encoded by pgsA or pgsA or PMI_RS10805.
- Water + Phosphatidylglycerophosphate (12-methyl-tetradecanoyl, anteiso-C15) -> Phosphatidylglycerol (12-methyl-tetradecanoyl, anteiso-C15) + hydrogenphosphate in the cytoplasm. anteisopentadecanoyl-Phosphatidylglycerophosphate phosphohydrolase (EC 3.1.3.27), encoded by pgpB.
- CDP-1,2-dianteisopentadecanoylglycerol (12-methyl-tetradecanoyl, anteiso-C15) + L-serine -> CMP + proton + Phosphatidylserine (12-methyl-tetradecanoyl, anteiso-C15) in the cytoplasm. anteisopentadecanoyl-CDPdiacylglycerol-serine O-phosphatidyltransferase (EC 2.7.8.8), encoded by pssA.
- proton + Phosphatidylserine (12-methyl-tetradecanoyl, anteiso-C15) -> Carbon dioxide + Phosphatidylethanolamine (12-methyl-tetradecanoyl, anteiso-C15) in the cytoplasm. anteisopentadecanoyl-phosphatidylserine decarboxylase (EC 4.1.1.65), encoded by asd or asd.
- fa12coa,Anteiso-C17:0 CoA Anteisoheptadecanoyl-CoA + Glycerol 3-phosphate -> 1-anteisoheptadecanoyl-sn-glycerol 3-phosphate (14-methyl-hexadecanoyl, anteiso-C17) + Coenzyme A in the cytoplasm. anteisoheptadecanoyl-glycerol-3-phosphate O-acyltransferase (EC 2.3.1.15), encoded by plsB or plsY or (plsX and plsY).
- 1-anteisoheptadecanoyl-sn-glycerol 3-phosphate (14-methyl-hexadecanoyl, anteiso-C17) + fa12coa,Anteiso-C17:0 CoA Anteisoheptadecanoyl-CoA -> Coenzyme A + 1,2-dianteisoheptadecanoyl-sn-glycerol 3-phosphate (14-methyl-hexadecanoyl, anteiso-C17) in the cytoplasm. anteisoheptadecanoyl-1-acylglycerol-3-phosphate O-acyltransferase (EC 2.3.1.51), encoded by PMI_RS10810 or PMI_RS11590 or PMI_RS11590 or PMI_RS10810.
- CTP + proton + 1,2-dianteisoheptadecanoyl-sn-glycerol 3-phosphate (14-methyl-hexadecanoyl, anteiso-C17) -> CDP-1,2-dianteisoheptadecanoylglycerol (14-methyl-hexadecanoyl, anteiso-C17) + Diphosphate in the cytoplasm. anteisoheptadecanoyl-phosphatidate cytidylyltransferase (EC 2.7.7.41), encoded by PMI_RS10815 or PMI_RS10815 or cdsA or cdsA.
- CDP-1,2-dianteisoheptadecanoylglycerol (14-methyl-hexadecanoyl, anteiso-C17) + Glycerol 3-phosphate -> CMP + proton + Phosphatidylglycerophosphate (14-methyl-hexadecanoyl, anteiso-C17) in the cytoplasm. anteisoheptadecanoyl-CDPdiacylglycerolsn-glycerol-3-phosphate 3-phosphatidyltransferase (EC 2.7.8.5), encoded by pgsA or PMI_RS10805 or pgsA.
- Water + Phosphatidylglycerophosphate (14-methyl-hexadecanoyl, anteiso-C17) -> Phosphatidylglycerol (14-methyl-hexadecanoyl, anteiso-C17) + hydrogenphosphate in the cytoplasm. anteisoheptadecanoyl-Phosphatidylglycerophosphate phosphohydrolase (EC 3.1.3.27), encoded by pgpB.
- CDP-1,2-dianteisoheptadecanoylglycerol (14-methyl-hexadecanoyl, anteiso-C17) + L-serine -> CMP + proton + Phosphatidylserine (14-methyl-hexadecanoyl, anteiso-C17) in the cytoplasm. anteisoheptadecanoyl-CDPdiacylglycerol-serine O-phosphatidyltransferase (EC 2.7.8.8), encoded by pssA.
- proton + Phosphatidylserine (14-methyl-hexadecanoyl, anteiso-C17) -> Carbon dioxide + Phosphatidylethanolamine (14-methyl-hexadecanoyl, anteiso-C17) in the cytoplasm. anteisoheptadecanoyl-phosphatidylserine decarboxylase (EC 4.1.1.65), encoded by asd or asd.